GCA_000026225.1 (dienerlab/2026_strain_course): myo-inositol degradation I
Organism: an organism or community that the file does not name
4 reactions and 5 genes.

1. 2-Deoxy-5-keto-D-gluconic acid 6-phosphate Dihydroxyacetone phosphate-lyase, EC 4.1.2.29
   DKHP <=> 3-Oxopropanoate + Glycerone-phosphate  (cytosol)
   Genes: CU928158_2_4122

2. 3-Oxopropanoate:NAD+ oxidoreductase (decarboxylating, CoA-acetylating), EC 1.2.1.18
   NAD + CoA + 3-Oxopropanoate => CO2 + NADH + Acetyl-CoA  (cytosol)
   Genes: CU928158_2_1428 or CU928158_2_1459 or CU928158_2_1518 or CU928158_2_382

3. 3-Oxopropanoate:NADP+ oxidoreductase (decarboxylating, CoA-acetylating), EC 1.2.1.18
   NADP + CoA + 3-Oxopropanoate => CO2 + NADPH + Acetyl-CoA  (cytosol)
   Genes: CU928158_2_1428 or CU928158_2_1459 or CU928158_2_1518 or CU928158_2_382

4. 3-oxopropanoate:NADP+ oxidoreductase (CoA-malonylating), EC 1.2.1.18
   NADP + CoA + 3-Oxopropanoate <=> H+ + NADPH + Malonyl-CoA  (cytosol)
   Genes: CU928158_2_1428 or CU928158_2_1459 or CU928158_2_1518 or CU928158_2_382

Genes: CU928158_2_1428, CU928158_2_1459, CU928158_2_1518, CU928158_2_382, CU928158_2_4122